One subsystem of filtered-Reactions.tbl (DriesClose/Validation-PaRMMoSaHN), a genome-scale metabolic model of an organism or community that the file does not name: 23 reactions and 6 genes.

1. Glycerol:NAD+ oxidoreductase, EC 1.1.1.1
   NAD + Glycerol <-> H+ + NADH + D-Glyceraldehyde  (cytosol)
   Genes: EGBHEG_13255 or EGBHEG_22150 or EGBHEG_23635
   KEGG R01036; MetaNetX MNXR95709

2. Glycerol:NADP+ oxidoreductase, EC 1.1.1.2
   NADP + Glycerol <-> H+ + NADPH + D-Glyceraldehyde  (cytosol)
   Genes: EGBHEG_00935 or EGBHEG_03285 or EGBHEG_13255
   KEGG R01041; MetaNetX MNXR95711

3. Xylitol:NADP+ oxidoreductase, EC 1.1.1.21, 1.1.1.139
   NADP + Xylitol <-> H+ + NADPH + Xylose  (cytosol)
   Genes: EGBHEG_13255
   KEGG R01431; MetaNetX MNXR105261

4. L-Arabitol:NAD+ 1-oxidoreductase, EC 1.1.1.21, 1.1.1.139
   NAD + L-Lyxitol <-> H+ + NADH + L-Arabinose  (cytosol)
   Genes: EGBHEG_13255
   KEGG R01758; MetaNetX MNXR107157

5. L-Arabitol:NADP+ 1-oxidoreductase, EC 1.1.1.21, 1.1.1.139
   NADP + L-Lyxitol <-> H+ + NADPH + L-Arabinose  (cytosol)
   Genes: EGBHEG_13255
   KEGG R01759; MetaNetX MNXR107158

6. D-Glucitol:NADP+ 1-oxidoreductase, EC 1.1.1.21, 1.1.1.139
   NADP + Sorbitol <-> H+ + NADPH + D-Glucose  (cytosol)
   Genes: EGBHEG_13255

7. Propane-1,2-diol:NAD+ 1-oxidoreductase, EC 1.1.1.21, 1.1.1.139
   NADP + 1,2-Propanediol <-> H+ + NADPH + Lactaldehyde  (cytosol)
   Genes: EGBHEG_13255
   KEGG R02259, R02577; MetaNetX MNXR107414

8. Lactaldehyde:NAD+ 1-oxidoreductase, EC 1.1.1.21, 1.1.1.139
   NAD + Lactaldehyde <-> H+ + NADH + 2-Oxopropanal  (cytosol)
   Genes: EGBHEG_13255
   KEGG R02531, R10715; MetaNetX MNXR95715

9. (R)-Lactaldehyde:NAD+ oxidoreductase, EC 1.1.1.21, 1.1.1.139
   NAD + D-Lactaldehyde <-> H+ + NADH + 2-Oxopropanal  (cytosol)
   Genes: EGBHEG_13255 or EGBHEG_14870
   KEGG R02527; MetaNetX MNXR101008

10. Alditol:NAD+ 1-oxidoreductase, EC 1.1.1.21, 1.1.1.139
   NAD + Alditol <-> H+ + NADH + Aldose  (cytosol)
   Genes: EGBHEG_13255
   KEGG R02819; MetaNetX MNXR107749

11. Alditol:NADP+ 1-oxidoreductase, EC 1.1.1.21, 1.1.1.139
   NADP + Alditol <-> H+ + NADPH + Aldose  (cytosol)
   Genes: EGBHEG_13255
   KEGG R02820; MetaNetX MNXR107750

12. galactitol:NAD+ 1-oxidoreductase, EC 1.1.1.21, 1.1.1.139
   H+ + NADH + Galactose <-> NAD + Dulcose  (cytosol)
   Genes: EGBHEG_13255
   KEGG R01093; MetaNetX MNXR106821

13. galactitol:NADP+ 1-oxidoreductase, EC 1.1.1.21, 1.1.1.139
   H+ + NADPH + Galactose <-> NADP + Dulcose  (cytosol)
   Genes: EGBHEG_13255
   KEGG R01095; MetaNetX MNXR100003

14. galactitol:NAD+ 1-oxidoreductase, EC 1.1.1.21, 1.1.1.139
   H+ + NADH + beta D-Galactose <-> NAD + Dulcose  (cytosol)
   Genes: EGBHEG_13255

15. galactitol:NADP+ 1-oxidoreductase, EC 1.1.1.21, 1.1.1.139
   H+ + NADPH + beta D-Galactose <-> NADP + Dulcose  (cytosol)
   Genes: EGBHEG_13255

16. xylitol:NADP+ oxidoreductase, EC 1.1.1.21, 1.1.1.139
   NADP + Xylitol <-> H+ + NADPH + alpha-D-Xylose  (cytosol)
   Genes: EGBHEG_13255

17. xylitol:NADP+ oxidoreductase, EC 1.1.1.21, 1.1.1.139
   NADP + Xylitol <-> H+ + NADPH + beta-D-Xylose  (cytosol)
   Genes: EGBHEG_13255

18. L-Arabitol:NAD+ 1-oxidoreductase, EC 1.1.1.21, 1.1.1.139
   NAD + L-Lyxitol <-> H+ + NADH + beta-L-Arabinose  (cytosol)
   Genes: EGBHEG_13255

19. L-Arabitol:NADP+ 1-oxidoreductase, EC 1.1.1.21, 1.1.1.139
   NADP + L-Lyxitol <-> H+ + NADPH + beta-L-Arabinose  (cytosol)
   Genes: EGBHEG_13255

20. L-Arabitol:NAD+ 1-oxidoreductase, EC 1.1.1.21, 1.1.1.139
   NAD + L-Lyxitol <-> H+ + NADH + alpha-L-Arabinose  (cytosol)
   Genes: EGBHEG_13255

21. L-Arabitol:NADP+ 1-oxidoreductase, EC 1.1.1.21, 1.1.1.139
   NADP + L-Lyxitol <-> H+ + NADPH + alpha-L-Arabinose  (cytosol)
   Genes: EGBHEG_13255

22. Propane-1,2-diol:NAD+ 1-oxidoreductase, EC 1.1.1.21, 1.1.1.139
   NADP + (2S)-propane-1,2-diol <-> H+ + NADPH + L-Lactaldehyde  (cytosol)
   Genes: EGBHEG_13255

23. Propane-1,2-diol:NAD+ 1-oxidoreductase, EC 1.1.1.21, 1.1.1.139
   NADP + (R)-1,2-Propanediol <-> H+ + NADPH + D-Lactaldehyde  (cytosol)
   Genes: EGBHEG_13255

Subsystem: D-arabinose degradation V